Nicotinate and nicotinamide metabolism in Geodermatophilus obscurus DSM 43160
Subsystem of KBase model GCF_000025345.1, a genome-scale metabolic model of Geodermatophilus obscurus DSM 43160. It holds 14 reactions and 14 genes.
The model file names no subsystems; reactions are grouped by the subsystem or pathway that their identifiers have in BiGG, VMH, KEGG or MetaCyc, so a group may be only a fragment of its pathway.

- H2O + Nicotinamide ribonucleotide => Phosphate + N-Ribosylnicotinamide in the cytosol. Nicotinamide ribonucleotide phosphohydrolase (EC 3.1.3.5), encoded by GOBS_RS25540 and GOBS_RS25535 and GOBS_RS16620.
- Phosphate + N-Ribosylnicotinamide <=> H+ + Nicotinamide + Ribose 1-phosphate in the cytosol. N-Ribosylnicotinamide:orthophosphate ribosyltransferase (EC 2.4.2.1), encoded by GOBS_RS21425.
- H2O + Nicotinamide => NH3 + Niacin in the cytosol. Nicotinamide amidohydrolase (EC 3.5.1.19, 3.5.1.4), encoded by GOBS_RS06645.
- Phosphate + Nicotinate D-ribonucleoside <=> H+ + Niacin + Ribose 1-phosphate in the cytosol. Nicotinate D-ribonucleoside:orthophosphate ribosyltransferase (EC 2.4.2.1), encoded by GOBS_RS21425.
- PPi + Nicotinate ribonucleotide <=> PRPP + Niacin in the cytosol. Nicotinate D-ribonucleotide:diphosphate phosphoribosyltransferase (EC 2.4.2.11), encoded by GOBS_RS06650.
- H+ + PRPP + Quinolinate => CO2 + PPi + Nicotinate ribonucleotide in the cytosol. Nicotinate-nucleotide:pyrophosphate phosphoribosyltransferase (carboxylating) (EC 2.4.2.19), encoded by GOBS_RS03180.
- H2O + Nicotinate ribonucleotide => Phosphate + Nicotinate D-ribonucleoside in the cytosol. Nicotinate D-ribonucleotide phosphohydrolase (EC 3.1.3.5), encoded by GOBS_RS25540 and GOBS_RS25535 and GOBS_RS16620.
- ATP + Nicotinate ribonucleotide <=> PPi + Deamido-NAD in the cytosol. ATP:nicotinamide-nucleotide adenylyltransferase (EC 2.7.7.1, 2.7.7.18), encoded by GOBS_RS07930.
- H2O + ATP + L-Glutamine + Deamido-NAD => NAD + PPi + AMP + L-Glutamate + 2 H+ in the cytosol. Deamido-NAD+:L-glutamine amido-ligase (AMP-forming) (EC 6.3.5.1), encoded by GOBS_RS16670.
- ATP + NH3 + Deamido-NAD => NAD + PPi + AMP + 2 H+ in the cytosol. deamido-NAD+:ammonia ligase (AMP-forming) (EC 6.3.1.5, 6.3.5.1), encoded by GOBS_RS16670.
- NAD + NADPH <=> NADH + NADP in the cytosol. NADPH:NAD+ oxidoreductase (B-specific) (EC 1.6.1.1, 1.6.1.2, 1.6.1.3), encoded by GOBS_RS10635 or GOBS_RS10630.
- ATP + NAD <=> NADP + ADP + H+ in the cytosol. ATP:NAD+ 2'-phosphotransferase (EC 2.7.1.23), encoded by GOBS_RS14690.
- O2 + L-Aspartate => H2O2 + H+ + Iminoaspartate in the cytosol. L-aspartate:oxygen oxidoreductase (EC 1.4.3.16), encoded by GOBS_RS03175.
- Glycerone-phosphate + Iminoaspartate => 2 H2O + Phosphate + Quinolinate in the cytosol. glycerone phosphate:iminosuccinate alkyltransferase (cyclizing) (EC 2.5.1.72), encoded by GOBS_RS16950.

Genes: GOBS_RS16950, GOBS_RS25540, GOBS_RS25535, GOBS_RS16620, GOBS_RS16670, GOBS_RS03180, GOBS_RS06645, GOBS_RS07930, GOBS_RS21425, GOBS_RS10635, GOBS_RS10630, GOBS_RS06650, GOBS_RS14690, GOBS_RS03175